Cardiolipin Biosynthesis CL(18:2(9Z,12Z)/22:5(4Z,7Z,10Z,13Z,16Z)/16:1(9Z)/18:2(9Z,12Z)) (PW302269)

Organism: Mus musculus
Category: Metabolic
Propagated by homology from PW220221

Description:
Cardiolipin (CL) is an important component of the inner mitochondrial membrane where it constitutes about 20% of the total lipid composition. It is essential for the optimal function of numerous enzymes that are involved in mitochondrial energy metabolism (Wikipedia). Cardiolipin biosynthesis occurs mainly in the mitochondria, but there also exists an alternative synthesis route for CDP-diacylglycerol that takes place in the endoplasmic reticulum. This second route may supplement this pathway. All membrane-localized enzymes are coloured dark green in the image. First, dihydroxyacetone phosphate (or glycerone phosphate) from glycolysis is used by the cytosolic enzyme glycerol-3-phosphate dehydrogenase [NAD(+)] to synthesize sn-glycerol 3-phosphate. Second, the mitochondrial outer membrane enzyme glycerol-3-phosphate acyltransferase esterifies an acyl-group to the sn-1 position of sn-glycerol 3-phosphate to form 1-acyl-sn-glycerol 3-phosphate (lysophosphatidic acid or LPA). Third, the enzyme 1-acyl-sn-glycerol-3-phosphate acyltransferase converts LPA into phosphatidic acid (PA or 1,2-diacyl-sn-glycerol 3-phosphate) by esterifying an acyl-group to the sn-2 position of the glycerol backbone. PA is then transferred to the inner mitochondrial membrane to continue cardiolipin synthesis. Fourth, magnesium-dependent phosphatidate cytidylyltransferase catalyzes the conversion of PA into CDP-diacylglycerol. Fifth, CDP-diacylglycerol--glycerol-3-phosphate 3-phosphatidyltransferase synthesizes phosphatidylglycerophosphate (PGP). Sixth, phosphatidylglycerophosphatase and protein-tyrosine phosphatase dephosphorylates PGP to form phosphatidylglycerol (PG). Last, cardiolipin synthase catalyzes the synthesis of cardiolipin by transferring a phosphatidyl group from a second CDP-diacylglycerol to PG. It requires a divalent metal cation cofactor.

Proteins:
Glycerol-3-phosphate dehydrogenase [NAD(+)], cytoplasmic (Gpd1, P13707); Glycerol-3-phosphate dehydrogenase [NAD(+)], cytoplasmic (Gpd1, Q5DTS5); 1-Acyl-sn-glycerol-3-phosphate acyltransferase epsilon (Agpat5, Q9D1E8); 1-acyl-sn-glycerol-3-phosphate acyltransferase epsilon (Agpat5, Q8CGN6); Phosphatidate cytidylyltransferase 2 (Cds2, Q99L43); Phosphatidate cytidylyltransferase 2 (Cds2, Q6NSU1); CDP-diacylglycerol--glycerol-3-phosphate 3-phosphatidyltransferase, mitochondrial (Pgs1, Q8BHF7); CDP-diacylglycerol--glycerol-3-phosphate 3-phosphatidyltransferase, mitochondrial (Pgs1, Q8R4R7); Phosphatidylglycerophosphatase and protein-tyrosine phosphatase 1 (Ptpmt1, Q66GT5); Phosphatidylglycerophosphatase and protein-tyrosine phosphatase 1 (Ptpmt1, Q9D622); Glycerol-3-phosphate acyltransferase; Cardiolipin synthase

Genes in the diagram:
Gpam, Crls1

Metabolites:
CDP-DG(16:1(9Z)/18:2(9Z,12Z)); CDP-DG(18:2(9Z,12Z)/22:5(4Z,7Z,10Z,13Z,16Z)); Coenzyme A; Cytidine monophosphate; Cytidine triphosphate; Dihydroxyacetone phosphate; Glycerol 3-phosphate; Hydrogen Ion; Linoleoyl-CoA; LysoPA(18:2(9Z,12Z)/0:0); NAD; NADH; Osbondoyl-CoA; PA(18:2(9Z,12Z)/22:5(4Z,7Z,10Z,13Z,16Z)); PG(16:0/16:0); PGP(18:2(9Z,12Z)/22:5(4Z,7Z,10Z,13Z,16Z)); Phosphate; Pyrophosphate; Water

Reactions among these elements:
1. Dihydroxyacetone phosphate + NADH => Glycerol 3-phosphate + NAD; catalyst: Glycerol-3-phosphate dehydrogenase [NAD(+)], cytoplasmic (Gpd1)
2. Linoleoyl-CoA + Glycerol 3-phosphate => Coenzyme A + LysoPA(18:2(9Z,12Z)/0:0); catalyst: Glycerol-3-phosphate acyltransferase (Gpam), glycerol-3-phosphate acyltransferase
3. LysoPA(18:2(9Z,12Z)/0:0) + Osbondoyl-CoA => PA(18:2(9Z,12Z)/22:5(4Z,7Z,10Z,13Z,16Z)) + Coenzyme A; catalyst: 1-Acyl-sn-glycerol-3-phosphate acyltransferase epsilon (Agpat5)
4. Cytidine triphosphate + PA(18:2(9Z,12Z)/22:5(4Z,7Z,10Z,13Z,16Z)) => Pyrophosphate + CDP-DG(18:2(9Z,12Z)/22:5(4Z,7Z,10Z,13Z,16Z)); catalyst: Phosphatidate cytidylyltransferase 2 (Cds2)
5. CDP-DG(18:2(9Z,12Z)/22:5(4Z,7Z,10Z,13Z,16Z)) + Glycerol 3-phosphate => PGP(18:2(9Z,12Z)/22:5(4Z,7Z,10Z,13Z,16Z)) + Cytidine monophosphate; catalyst: CDP-diacylglycerol--glycerol-3-phosphate 3-phosphatidyltransferase, mitochondrial (Pgs1)